Biosynthesis of vancomycin group antibiotics - Paraburkholderia sp. PGU19
KEGG pathway papg01055
Organism: Paraburkholderia sp. PGU19 (Prokaryotes > Bacteria > Betaproteobacteria > Burkholderiales)
Projected from a reference pathway through KEGG orthologs, so not all of it need apply to this organism.
Only part of this genome's gene assignments is listed here.
Class: Metabolism > Metabolism of terpenoids and polyketides

Reactions:
* dTDP-glucose => dTDP-4-oxo-6-deoxy-D-glucose. dTDP-glucose <=> dTDP-4-oxo-6-deoxy-D-glucose + H2O (R06513, EC 4.2.1.46). Catalysed by dTDP-glucose 4,6-dehydratase: rfbB (PPGU19_026430).
